One subsystem of AGORA2 Enterococcus durans ATCC 6056, a genome-scale metabolic model of Enterococcus durans ATCC 6056, version 2.01: 7 reactions and 7 genes.

1. 2-Hydroxybutyrate:NAD+ Oxidoreductase, EC 1.1.1.27
   2-Hydroxybutyrate + Nicotinamide adenine dinucleotide ⇌ 2-Oxobutanoate + proton + Nicotinamide adenine dinucleotide - reduced  (cytosol)
   Genes: g.29871.CDS.2204 or g.29871.CDS.2303

2. 2-Oxobutanoate formate lyase, EC 2.3.1.54
   2-Oxobutanoate + Coenzyme A → Formate + Propanoyl-CoA  (cytosol)
   Genes: g.29871.CDS.2044

3. Phosphate acetyltransferase, EC 2.3.1.8
   hydrogenphosphate + Propanoyl-CoA → Coenzyme A + Propanoyl phosphate  (cytosol)
   Genes: g.29871.CDS.398

4. Propionate kinase, EC 2.7.2.1
   ADP + Propanoyl phosphate ⇌ ATP + Propionate  (cytosol)
   Genes: g.29871.CDS.73

5. S 2 Methyl 3 oxopropanoyl CoA pyruvate carboxyltransferase
   (S)-methylmalonyl-CoA(5-) + Pyruvate ⇌ Oxaloacetate + Propanoyl-CoA  (cytosol)
   Genes: g.29871.CDS.2692

6. Malonyl CoA pyruvate carboxytransferase
   Malonyl-CoA + Pyruvate ⇌ Acetyl-CoA + Oxaloacetate  (cytosol)
   Genes: g.29871.CDS.2692

7. 3-Oxopropanoate:NADP+ oxidoreductase (decarboxylating, CoA-acetylating)
   Coenzyme A + 3-oxopropanoate + Nicotinamide adenine dinucleotide phosphate ⇌ proton + Malonyl-CoA + Nicotinamide adenine dinucleotide phosphate - reduced  (cytosol)
   Genes: g.29871.CDS.1230

Subsystem: Propanoate metabolism